Cardiolipin Biosynthesis CL(22:5(4Z,7Z,10Z,13Z,16Z)/16:0/22:5(7Z,10Z,13Z,16Z,19Z)/22:5(7Z,10Z,13Z,16Z,19Z)) (SMP0095310, PW096331)

Organism: Rattus norvegicus
Category: Metabolic

Description:
Cardiolipin (CL) is an important component of the inner mitochondrial membrane where it constitutes about 20% of the total lipid composition. It is essential for the optimal function of numerous enzymes that are involved in mitochondrial energy metabolism (Wikipedia). Cardiolipin biosynthesis occurs mainly in the mitochondria, but there also exists an alternative synthesis route for CDP-diacylglycerol that takes place in the endoplasmic reticulum. This second route may supplement this pathway. All membrane-localized enzymes are coloured dark green in the image. First, dihydroxyacetone phosphate (or glycerone phosphate) from glycolysis is used by the cytosolic enzyme glycerol-3-phosphate dehydrogenase [NAD(+)] to synthesize sn-glycerol 3-phosphate. Second, the mitochondrial outer membrane enzyme glycerol-3-phosphate acyltransferase esterifies an acyl-group to the sn-1 position of sn-glycerol 3-phosphate to form 1-acyl-sn-glycerol 3-phosphate (lysophosphatidic acid or LPA). Third, the enzyme 1-acyl-sn-glycerol-3-phosphate acyltransferase converts LPA into phosphatidic acid (PA or 1,2-diacyl-sn-glycerol 3-phosphate) by esterifying an acyl-group to the sn-2 position of the glycerol backbone. PA is then transferred to the inner mitochondrial membrane to continue cardiolipin synthesis. Fourth, magnesium-dependent phosphatidate cytidylyltransferase catalyzes the conversion of PA into CDP-diacylglycerol. Fifth, CDP-diacylglycerol--glycerol-3-phosphate 3-phosphatidyltransferase synthesizes phosphatidylglycerophosphate (PGP). Sixth, phosphatidylglycerophosphatase and protein-tyrosine phosphatase dephosphorylates PGP to form phosphatidylglycerol (PG). Last, cardiolipin synthase catalyzes the synthesis of cardiolipin by transferring a phosphatidyl group from a second CDP-diacylglycerol to PG. It requires a divalent metal cation cofactor.

Proteins:
Phosphatidate cytidylyltransferase (Cds2, G3V8W2); Phosphatidylglycerophosphatase and protein-tyrosine phosphatase 1 (Ptpmt1, G3V7B6); CDP-diacylglycerol--glycerol-3-phosphate 3-phosphatidyltransferase (Pgs1, D4A5W8); Cardiolipin synthase (CMP-forming) (Crls1, Q5U2V5); Glycerol-3-phosphate dehydrogenase [NAD(+)] (Gpd1l, D3ZAP9); Glycerol-3-phosphate acyltransferase 2, mitochondrial (Gpat2, D3ZI76); 1-acylglycerol-3-phosphate O-acyltransferase 1

Metabolites:
CDP-DG(22:5(4Z,7Z,10Z,13Z,16Z)/16:0); CDP-DG(22:5(7Z,10Z,13Z,16Z,19Z)/22:5(7Z,10Z,13Z,16Z,19Z)); CL(22:5(4Z,7Z,10Z,13Z,16Z)/16:0/22:5(7Z,10Z,13Z,16Z,19Z)/22:5(7Z,10Z,13Z,16Z,19Z)); Coenzyme A; Cytidine monophosphate; Cytidine triphosphate; Dihydroxyacetone phosphate; Glycerol 3-phosphate; Hydrogen Ion; LPA(22:5(4Z,7Z,10Z,13Z,16Z)/0:0); NAD; NADH; Osbondoyl-CoA; PA(22:5(4Z,7Z,10Z,13Z,16Z)/16:0); PG(22:5(4Z,7Z,10Z,13Z,16Z)/16:0); PGP(22:5(4Z,7Z,10Z,13Z,16Z)/16:0); Palmityl-CoA; Phosphate; Pyrophosphate; Water

Reactions:
1. NADH + Dihydroxyacetone phosphate + Hydrogen Ion => NAD + Glycerol 3-phosphate; catalysed by Glycerol-3-phosphate dehydrogenase [NAD(+)], cytoplasmic (Gpd1l)
2. Osbondoyl-CoA + Glycerol 3-phosphate => Coenzyme A + LPA(22:5(4Z,7Z,10Z,13Z,16Z)/0:0); catalysed by Glycerol-3-phosphate acyltransferase 2, mitochondrial (Gpat2)
3. Palmityl-CoA + LPA(22:5(4Z,7Z,10Z,13Z,16Z)/0:0) => Coenzyme A + PA(22:5(4Z,7Z,10Z,13Z,16Z)/16:0); catalysed by 1-acylglycerol-3-phosphate O-acyltransferase 1
4. Transport: PA(22:5(4Z,7Z,10Z,13Z,16Z)/16:0) [Mitochondrial Outer Membrane] => PA(22:5(4Z,7Z,10Z,13Z,16Z)/16:0) [Mitochondrial Inner Membrane]
5. Cytidine triphosphate + PA(22:5(4Z,7Z,10Z,13Z,16Z)/16:0) => Pyrophosphate + CDP-DG(22:5(4Z,7Z,10Z,13Z,16Z)/16:0); catalysed by Phosphatidate cytidylyltransferase (Cds2); EC 2.7.7.41
6. Glycerol 3-phosphate + CDP-DG(22:5(4Z,7Z,10Z,13Z,16Z)/16:0) => Cytidine monophosphate + PGP(22:5(4Z,7Z,10Z,13Z,16Z)/16:0); catalysed by CDP-diacylglycerol--glycerol-3-phosphate 3-phosphatidyltransferase (Pgs1); EC 2.7.8.5
7. Water + PGP(22:5(4Z,7Z,10Z,13Z,16Z)/16:0) => PG(22:5(4Z,7Z,10Z,13Z,16Z)/16:0) + Phosphate; catalysed by Phosphatidylglycerophosphatase and protein-tyrosine phosphatase 1 (Ptpmt1)
8. PG(22:5(4Z,7Z,10Z,13Z,16Z)/16:0) + CDP-DG(22:5(7Z,10Z,13Z,16Z,19Z)/22:5(7Z,10Z,13Z,16Z,19Z)) => Cytidine monophosphate + CL(22:5(4Z,7Z,10Z,13Z,16Z)/16:0/22:5(7Z,10Z,13Z,16Z,19Z)/22:5(7Z,10Z,13Z,16Z,19Z)); catalysed by Cardiolipin synthase (CMP-forming) (Crls1)

Linked pathways:
Glycolysis via Dihydroxyacetone phosphate